Terpenoid backbone biosynthesis - Azotobacter vinelandii CA
KEGG pathway avl00900
Organism: Azotobacter vinelandii CA (Prokaryotes > Bacteria > other Gammaproteobacteria > Azotobacter)
Projected from a reference pathway through KEGG orthologs, so not all of it need apply to this organism.
Class: Metabolism > Metabolism of terpenoids and polyketides

Terpenoids, also known as isoprenoids, are a large class of natural products consisting of isoprene (C5) units. There are two biosynthetic pathways, the mevalonate pathway and the non-mevalonate pathway or the MEP/DOXP pathway, for the terpenoid building blocks: isopentenyl diphosphate (IPP) and dimethylallyl diphosphate (DMAPP). The action of prenyltransferases then generates higher-order building blocks: geranyl diphosphate (GPP), farsenyl diphosphate (FPP), and geranylgeranyl diphosphate (GGPP), which are the precursors of monoterpenoids (C10), sesquiterpenoids (C15), and diterpenoids (C20), respectively. Condensation of these building blocks gives rise to the precursors of sterols (C30) and carotenoids (C40). The MEP/DOXP pathway is absent in higher animals and fungi, but in green plants the MEP/DOXP and mevalonate pathways co-exist in separate cellular compartments. The MEP/DOXP pathway, operating in the plastids, is responsible for the formation of essential oil monoterpenes and linalyl acetate, some sesquiterpenes, diterpenes, and carotenoids and phytol. The mevalonate pathway, operating in the cytosol, gives rise to triterpenes, sterols, and most sesquiterpenes.

[C5 isoprenoid biosynthesis, non-mevalonate pathway (module M00096, complete in this genome)]
1) D-Glyceraldehyde 3-phosphate + Pyruvate <=> 1-Deoxy-D-xylulose 5-phosphate. Pyruvate + D-Glyceraldehyde 3-phosphate <=> 1-Deoxy-D-xylulose 5-phosphate + CO2 (R05636, EC 2.2.1.7). Catalysed by 1-deoxy-D-xylulose-5-phosphate synthase: dxs-1 (AvCA_07870), dxs-2 (AvCA_20590).
2) 1-Deoxy-D-xylulose 5-phosphate => 2-C-Methyl-D-erythritol 4-phosphate. 2-C-Methyl-D-erythritol 4-phosphate + NADP+ <=> 1-Deoxy-D-xylulose 5-phosphate + NADPH + H+ (R05688, EC 1.1.1.267). Catalysed by 1-deoxy-D-xylulose-5-phosphate reductoisomerase: dxr (AvCA_38930).
3) 2-C-Methyl-D-erythritol 4-phosphate => 4-(Cytidine 5'-diphospho)-2-C-methyl-D-erythritol. 2-C-Methyl-D-erythritol 4-phosphate + CTP <=> 4-(Cytidine 5'-diphospho)-2-C-methyl-D-erythritol + Diphosphate (R05633, EC 2.7.7.60). Catalysed by 2-C-methyl-D-erythritol 4-phosphate cytidylyltransferase: ispD (AvCA_38770).
4) 4-(Cytidine 5'-diphospho)-2-C-methyl-D-erythritol => 2-Phospho-4-(cytidine 5'-diphospho)-2-C-methyl-D-erythritol. 4-(Cytidine 5'-diphospho)-2-C-methyl-D-erythritol + ATP <=> 2-Phospho-4-(cytidine 5'-diphospho)-2-C-methyl-D-erythritol + ADP (R05634, EC 2.7.1.148). Catalysed by 4-diphosphocytidyl-2-C-methyl-D-erythritol kinase: ipk (AvCA_41510).
5) 2-Phospho-4-(cytidine 5'-diphospho)-2-C-methyl-D-erythritol => 2-C-Methyl-D-erythritol 2,4-cyclodiphosphate. 2-Phospho-4-(cytidine 5'-diphospho)-2-C-methyl-D-erythritol <=> 2-C-Methyl-D-erythritol 2,4-cyclodiphosphate + CMP (R05637, EC 4.6.1.12). Catalysed by 2-C-methyl-D-erythritol 2,4-cyclodiphosphate synthase: ispF (AvCA_38730).
6) 2-C-Methyl-D-erythritol 2,4-cyclodiphosphate => 1-Hydroxy-2-methyl-2-butenyl 4-diphosphate. 2-C-Methyl-D-erythritol 2,4-cyclodiphosphate + 2 Reduced ferredoxin <=> 1-Hydroxy-2-methyl-2-butenyl 4-diphosphate + H2O + 2 Oxidized ferredoxin (R08689, EC 1.17.7.1). Catalysed by (E)-4-hydroxy-3-methylbut-2-enyl-diphosphate synthase: ispG (AvCA_40290). Alternatively: 1-Hydroxy-2-methyl-2-butenyl 4-diphosphate + H2O + Oxidized flavodoxin <=> 2-C-Methyl-D-erythritol 2,4-cyclodiphosphate + Reduced flavodoxin (R10859, EC 1.17.7.3). Catalysed by (E)-4-hydroxy-3-methylbut-2-enyl-diphosphate synthase: ispG.
7) 1-Hydroxy-2-methyl-2-butenyl 4-diphosphate => Isopentenyl diphosphate. 1-Hydroxy-2-methyl-2-butenyl 4-diphosphate + 2 Reduced ferredoxin + 2 H+ <=> Isopentenyl diphosphate + 2 Oxidized ferredoxin + H2O (R05884, EC 1.17.7.4). Catalysed by 4-hydroxy-3-methylbut-2-en-1-yl diphosphate reductase: ispH (AvCA_11810).
8) Isopentenyl diphosphate <=> Dimethylallyl diphosphate (R01123, EC 5.3.3.2). Catalysed by isopentenyl-diphosphate Delta-isomerase: idi (AvCA_20640).

[C10-C20 isoprenoid biosynthesis, bacteria (module M00364, complete in this genome)]
1) Dimethylallyl diphosphate + Isopentenyl diphosphate => Geranyl diphosphate. Dimethylallyl diphosphate + Isopentenyl diphosphate <=> Diphosphate + Geranyl diphosphate (R01658, EC 2.5.1.1). Catalysed by geranylgeranyl diphosphate synthase, type II: ispA-1 (AvCA_07880), ispA-2 (AvCA_20600).
2) Geranyl diphosphate + Isopentenyl diphosphate => trans,trans-Farnesyl diphosphate. Geranyl diphosphate + Isopentenyl diphosphate <=> Diphosphate + trans,trans-Farnesyl diphosphate (R02003, EC 2.5.1.10). Catalysed by geranylgeranyl diphosphate synthase, type II: ispA-1, ispA-2.
3) trans,trans-Farnesyl diphosphate + Isopentenyl diphosphate => Geranylgeranyl diphosphate. trans,trans-Farnesyl diphosphate + Isopentenyl diphosphate <=> Diphosphate + Geranylgeranyl diphosphate (R02061, EC 2.5.1.29). Catalysed by geranylgeranyl diphosphate synthase, type II: ispA-1, ispA-2.

[Further reactions]
  Acetyl-CoA <=> Acetoacetyl-CoA. 2 Acetyl-CoA <=> CoA + Acetoacetyl-CoA (R00238, EC 2.3.1.16, 2.3.1.9). Catalysed by acetyl-CoA C-acetyltransferase: AvCA_07370, aat1 (AvCA_14260), AvCA_16380, AvCA_22240, phbA (AvCA_23640), bktA (AvCA_51590), AvCA_17360.
  trans-Anhydromevalonate 5-phosphate => Isopentenyl phosphate. trans-Anhydromevalonate 5-phosphate <=> Isopentenyl phosphate + CO2 (R12895, EC 4.1.1.126). Catalysed by flavin prenyltransferase: ubiX (AvCA_08040).
  1-Hydroxy-2-methyl-2-butenyl 4-diphosphate => Dimethylallyl diphosphate. Dimethylallyl diphosphate + 2 Oxidized ferredoxin + H2O <=> 1-Hydroxy-2-methyl-2-butenyl 4-diphosphate + 2 Reduced ferredoxin + 2 H+ (R08210, EC 1.17.7.4). Catalysed by 4-hydroxy-3-methylbut-2-en-1-yl diphosphate reductase: ispH.
  trans,trans-Farnesyl diphosphate => di-trans,poly-cis-Undecaprenyl diphosphate. trans,trans-Farnesyl diphosphate + 8 Isopentenyl diphosphate <=> di-trans,poly-cis-Undecaprenyl diphosphate + 8 Diphosphate (R06447, EC 2.5.1.31). Catalysed by undecaprenyl diphosphate synthase: uppS (AvCA_38950).
  trans,trans-Farnesyl diphosphate => all-trans-Octaprenyl diphosphate. trans,trans-Farnesyl diphosphate + 5 Isopentenyl diphosphate <=> all-trans-Octaprenyl diphosphate + 5 Diphosphate (R09248, EC 2.5.1.90). Catalysed by octaprenyl-diphosphate synthase: gerC (AvCA_40810).

[Compounds on the reference map, across all species]
Pyruvate; Acetyl-CoA; D-Glyceraldehyde 3-phosphate; Isopentenyl diphosphate; Dimethylallyl diphosphate; Acetoacetyl-CoA; Geranyl diphosphate; Geranylgeranyl diphosphate; (S)-3-Hydroxy-3-methylglutaryl-CoA; (R)-Mevalonate; trans,trans-Farnesyl diphosphate; (R)-5-Phosphomevalonate; (2E,6E)-Farnesol; (R)-5-Diphosphomevalonate; all-trans-Hexaprenyl diphosphate; cis-1,4-Polyisoprene; 2-trans,6-trans-Farnesal; all-trans-Nonaprenyl diphosphate; all-trans-Octaprenyl diphosphate; all-trans-Heptaprenyl diphosphate; Protein C-terminal S-farnesyl-L-cysteine; di-trans,poly-cis-Undecaprenyl diphosphate; Protein C-terminal S-farnesyl-L-cysteine methyl ester; Phytyl diphosphate; ditrans,polycis-Polyprenyl diphosphate; Polyprenol; 2-C-Methyl-D-erythritol 4-phosphate; 4-(Cytidine 5'-diphospho)-2-C-methyl-D-erythritol; 2-Phospho-4-(cytidine 5'-diphospho)-2-C-methyl-D-erythritol; 1-Deoxy-D-xylulose 5-phosphate; 2-C-Methyl-D-erythritol 2,4-cyclodiphosphate; 1-Hydroxy-2-methyl-2-butenyl 4-diphosphate; Isoprene; 2-cis,6-trans-Farnesyl diphosphate; all-trans-Decaprenyl diphosphate; trans,octacis-Decaprenyl diphosphate; Farnesylcysteine; 2-cis,6-cis-Farnesyl diphosphate; tritrans,heptacis-Undecaprenyl diphosphate; trans,polycis-Polyprenyl diphosphate; S-Farnesyl protein; trans,trans-Farnesyl phosphate; Isopentenyl phosphate; (R)-Mevalonate 3-phosphate; (R)-Mevalonate 3,5-bisphosphate; trans-Anhydromevalonate 5-phosphate

[Modules complete in this genome]
  C10-C20 isoprenoid biosynthesis, bacteria (M00364)
  C5 isoprenoid biosynthesis, non-mevalonate pathway (M00096)

[Related pathways]
  Glycolysis / Gluconeogenesis; Ubiquinone and other terpenoid-quinone biosynthesis; Cysteine and methionine metabolism; Carotenoid biosynthesis; Sesquiterpenoid and triterpenoid biosynthesis
